# Cardiolipin Biosynthesis CL(a-13:0/i-12:0/i-24:0/i-24:0)[rac] (PW585062)

Organism: Bos taurus
Category: Metabolic
Propagated by homology from PW381738

## Description
Cardiolipin (CL) is an important component of the inner mitochondrial membrane where it constitutes about 20% of the total lipid composition. It is essential for the optimal function of numerous enzymes that are involved in mitochondrial energy metabolism (Wikipedia). Cardiolipin biosynthesis occurs mainly in the mitochondria, but there also exists an alternative synthesis route for CDP-diacylglycerol that takes place in the endoplasmic reticulum. This second route may supplement this pathway. All membrane-localized enzymes are coloured dark green in the image. First, dihydroxyacetone phosphate (or glycerone phosphate) from glycolysis is used by the cytosolic enzyme glycerol-3-phosphate dehydrogenase [NAD(+)] to synthesize sn-glycerol 3-phosphate. Second, the mitochondrial outer membrane enzyme glycerol-3-phosphate acyltransferase esterifies an acyl-group to the sn-1 position of sn-glycerol 3-phosphate to form 1-acyl-sn-glycerol 3-phosphate (lysophosphatidic acid or LPA). Third, the enzyme 1-acyl-sn-glycerol-3-phosphate acyltransferase converts LPA into phosphatidic acid (PA or 1,2-diacyl-sn-glycerol 3-phosphate) by esterifying an acyl-group to the sn-2 position of the glycerol backbone. PA is then transferred to the inner mitochondrial membrane to continue cardiolipin synthesis. Fourth, magnesium-dependent phosphatidate cytidylyltransferase catalyzes the conversion of PA into CDP-diacylglycerol. Fifth, CDP-diacylglycerol--glycerol-3-phosphate 3-phosphatidyltransferase synthesizes phosphatidylglycerophosphate (PGP). Sixth, phosphatidylglycerophosphatase and protein-tyrosine phosphatase dephosphorylates PGP to form phosphatidylglycerol (PG). Last, cardiolipin synthase catalyzes the synthesis of cardiolipin by transferring a phosphatidyl group from a second CDP-diacylglycerol to PG. It requires a divalent metal cation cofactor.

## Reactions among these elements
1. Dihydroxyacetone phosphate + NADH => Glycerol 3-phosphate + NAD; enzyme: Glycerol-3-phosphate dehydrogenase [NAD(+)], cytoplasmic (GPD1)
2. Anteisotridecanoyl-CoA + Glycerol 3-phosphate => Coenzyme A + LysoPA(a-13:0/0:0); enzyme: Glycerol-3-phosphate acyltransferase
3. LysoPA(a-13:0/0:0) + Isododecanoyl-CoA => PA(a-13:0/i-12:0) + Coenzyme A; enzyme: 1-Acyl-sn-glycerol-3-phosphate acyltransferase epsilon
4. Cytidine triphosphate + PA(a-13:0/i-12:0) => Pyrophosphate + CDP-DG(a-13:0/i-12:0); enzyme: Phosphatidate cytidylyltransferase 2
5. CDP-DG(a-13:0/i-12:0) + Glycerol 3-phosphate => PGP(a-13:0/i-12:0) + Cytidine monophosphate; enzyme: CDP-diacylglycerol--glycerol-3-phosphate 3-phosphatidyltransferase, mitochondrial

## Proteins
Glycerol-3-phosphate dehydrogenase [NAD(+)], cytoplasmic (GPD1, Q5EA88); Glycerol-3-phosphate dehydrogenase [NAD(+)], cytoplasmic (GPD1, Q2HJE6); Phosphatidate cytidylyltransferase 2 (CDS2, A0JNC1); CDP-diacylglycerol--glycerol-3-phosphate 3-phosphatidyltransferase, mitochondrial (PGS1, Q2KJ28); Glycerol-3-phosphate acyltransferase; 1-Acyl-sn-glycerol-3-phosphate acyltransferase epsilon; Phosphatidylglycerophosphatase and protein-tyrosine phosphatase 1; Cardiolipin synthase

## Genes in the diagram
GPAM, AGPAT4, PTPMT1, CRLS1

## Metabolites
Anteisotridecanoyl-CoA; CDP-DG(a-13:0/i-12:0); CDP-DG(i-24:0/i-24:0); Coenzyme A; Cytidine monophosphate; Cytidine triphosphate; Dihydroxyacetone phosphate; Glycerol 3-phosphate; Hydrogen Ion; Isododecanoyl-CoA; LysoPA(a-13:0/0:0); NAD; NADH; PA(a-13:0/i-12:0); PG(16:0/16:0); PGP(a-13:0/i-12:0); Phosphate; Pyrophosphate; Water